# Phenylalanine metabolism - Azoarcus sp. CIB
KEGG pathway azi00360
Organism: Azoarcus sp. CIB (Prokaryotes > Bacteria > Betaproteobacteria > Azoarcus)
The steps and any description are KEGG's general ones. This genome's genes are matched to them by orthology.
Class: Metabolism > Amino acid metabolism

Phenylacetate degradation, phenylaxetate => acetyl-CoA/succinyl-CoA (module M00878, partly present):
1) Phenylacetic acid => Phenylacetyl-CoA. ATP + Phenylacetic acid + CoA <=> AMP + Diphosphate + Phenylacetyl-CoA (R02539, EC 6.2.1.30). Catalysed by phenylacetate-CoA ligase: AzCIB_0337, AzCIB_2122, AzCIB_2837, AzCIB_2695.
2) Phenylacetyl-CoA => 2-(1,2-Epoxy-1,2-dihydrophenyl)acetyl-CoA. Phenylacetyl-CoA + Oxygen + NADPH + H+ <=> 2-(1,2-Epoxy-1,2-dihydrophenyl)acetyl-CoA + H2O + NADP+ (R09838, EC 1.14.13.149). Catalysed by ring-1,2-phenylacetyl-CoA epoxidase subunit PaaA: AzCIB_0338; ring-1,2-phenylacetyl-CoA epoxidase subunit PaaB: AzCIB_0339; ring-1,2-phenylacetyl-CoA epoxidase subunit PaaC: AzCIB_0340; ring-1,2-phenylacetyl-CoA epoxidase subunit PaaD: AzCIB_0341; ring-1,2-phenylacetyl-CoA epoxidase subunit PaaE: AzCIB_0342.
3) 2-(1,2-Epoxy-1,2-dihydrophenyl)acetyl-CoA <=> 2-Oxepin-2(3H)-ylideneacetyl-CoA (R09837, EC 5.3.3.18). Catalysed by 2-(1,2-epoxy-1,2-dihydrophenyl)acetyl-CoA isomerase: AzCIB_0334, AzCIB_2496, AzCIB_4199, AzCIB_1527.
4) 2-Oxepin-2(3H)-ylideneacetyl-CoA => 3-Oxo-5,6-dehydrosuberyl-CoA semialdehyde. Reaction R09836. No gene is listed for this step.
5) 3-Oxo-5,6-dehydrosuberyl-CoA semialdehyde => 3-Oxo-5,6-dehydrosuberyl-CoA. Reaction R09820. No gene is listed for this step.
6) 3-Oxo-5,6-dehydrosuberyl-CoA => 5-Carboxy-2-pentenoyl-CoA. 3-Oxo-5,6-dehydrosuberyl-CoA + CoA <=> 5-Carboxy-2-pentenoyl-CoA + Acetyl-CoA (R09839, EC 2.3.1.223). Catalysed by 2-(1,2-epoxy-1,2-dihydrophenyl)acetyl-CoA isomerase: AzCIB_0334, AzCIB_2496, AzCIB_4199, AzCIB_1527.
7) 5-Carboxy-2-pentenoyl-CoA => (3S)-3-Hydroxyadipyl-CoA. 5-Carboxy-2-pentenoyl-CoA + H2O <=> (3S)-3-Hydroxyadipyl-CoA (R06942, EC 4.2.1.17). Catalysed by enoyl-CoA hydratase: AzCIB_0640, AzCIB_1939, AzCIB_2914.
8) (3S)-3-Hydroxyadipyl-CoA => 3-Oxoadipyl-CoA. (3S)-3-Hydroxyadipyl-CoA + NAD+ <=> 3-Oxoadipyl-CoA + NADH + H+ (R06941, EC 1.1.1.157). Catalysed by 3-hydroxybutyryl-CoA dehydrogenase: AzCIB_0335, AzCIB_1938, AzCIB_2434, AzCIB_2915, AzCIB_3055, AzCIB_4486.
9) 3-Oxoadipyl-CoA => Succinyl-CoA. Reaction R00829. No gene is listed for this step.

Further reactions:
  trans-Cinnamate => cis-3-(3-Carboxyethenyl)-3,5-cyclohexadiene-1,2-diol. trans-Cinnamate + Oxygen + NADH + H+ <=> cis-3-(3-Carboxyethenyl)-3,5-cyclohexadiene-1,2-diol + NAD+ (R06783, EC 1.14.12.19). Catalysed by 3-phenylpropionate/trans-cinnamate dioxygenase ferredoxin reductase component: AzCIB_2440; 3-phenylpropionate/trans-cinnamate dioxygenase ferredoxin component: AzCIB_2743.
  trans-3-Hydroxycinnamate => trans-2,3-Dihydroxycinnamate. trans-3-Hydroxycinnamate + Oxygen + NADH + H+ <=> trans-2,3-Dihydroxycinnamate + H2O + NAD+ (R06787, EC 1.14.13.127). Catalysed by 3-(3-hydroxy-phenyl)propionate hydroxylase: AzCIB_1299, AzCIB_4301.
  3-(3-Hydroxyphenyl)propanoic acid => 3-(2,3-Dihydroxyphenyl)propanoate. 3-(3-Hydroxyphenyl)propanoic acid + Oxygen + NADH + H+ <=> 3-(2,3-Dihydroxyphenyl)propanoate + H2O + NAD+ (R06786, EC 1.14.13.127). Catalysed by 3-(3-hydroxy-phenyl)propionate hydroxylase: AzCIB_1299, AzCIB_4301.
  Phenylpropanoate => cis-3-(Carboxy-ethyl)-3,5-cyclo-hexadiene-1,2-diol. Phenylpropanoate + Oxygen + NADH + H+ <=> cis-3-(Carboxy-ethyl)-3,5-cyclo-hexadiene-1,2-diol + NAD+ (R06782, EC 1.14.12.19). Catalysed by 3-phenylpropionate/trans-cinnamate dioxygenase ferredoxin reductase component: AzCIB_2440; 3-phenylpropionate/trans-cinnamate dioxygenase ferredoxin component: AzCIB_2743.
  Phenylacetyl-CoA => Phenylglyoxylyl-CoA. Phenylacetyl-CoA + H2O + 2 Quinone <=> Phenylglyoxylyl-CoA + 2 Hydroquinone (R07222, EC 1.17.5.1). Catalysed by phenylacetyl-CoA:acceptor oxidoreductase accessory protein: AzCIB_2846; phenylacetyl-CoA:acceptor oxidoreductase: AzCIB_2845; phenylacetyl-CoA:acceptor oxidoreductase 27-kDa subunit: AzCIB_2844; phenylacetyl-CoA:acceptor oxidoreductase 26-kDa subunit: AzCIB_2843.
  Phenylglyoxylyl-CoA => alpha-Oxo-benzeneacetic acid. Phenylglyoxylyl-CoA + H2O <=> alpha-Oxo-benzeneacetic acid + CoA (R07294, EC 3.1.2.25). Catalysed by phenylacetyl-CoA:acceptor oxidoreductase accessory protein: AzCIB_2846; phenylacetyl-CoA:acceptor oxidoreductase: AzCIB_2845; phenylacetyl-CoA:acceptor oxidoreductase 27-kDa subunit: AzCIB_2844; phenylacetyl-CoA:acceptor oxidoreductase 26-kDa subunit: AzCIB_2843.
  alpha-Oxo-benzeneacetic acid => Benzoyl-CoA. alpha-Oxo-benzeneacetic acid + CoA + NAD+ <=> Benzoyl-CoA + CO2 + NADH + H+ (R02450, EC 1.2.1.58). Catalysed by phenylglyoxylate dehydrogenase alpha subunit: AzCIB_2840, AzCIB_1804; phenylglyoxylate dehydrogenase beta subunit: AzCIB_2838, AzCIB_1802; phenylglyoxylate dehydrogenase gamma subunit: AzCIB_2842, AzCIB_1806; phenylglyoxylate dehydrogenase delta subunit: AzCIB_2841, AzCIB_1805; phenylglyoxylate dehydrogenase epsilon subunit: AzCIB_2839, AzCIB_1803.
  Phenylacetyl-CoA => Phenylacetic acid. Phenylacetyl-CoA + H2O <=> Phenylacetic acid + CoA (R09840, EC 3.1.2.-). Catalysed by acyl-CoA thioesterase: AzCIB_0336.
  Phenylpyruvate <=> L-Phenylalanine. L-Phenylalanine + 2-Oxoglutarate <=> Phenylpyruvate + L-Glutamate (R00694, EC 2.6.1.57, 2.6.1.9). Catalysed by histidinol-phosphate aminotransferase: AzCIB_0657, AzCIB_4351; aromatic-amino-acid transaminase: AzCIB_0771, AzCIB_2814.
  D-Phenylalanine => Phenylpyruvate. D-Phenylalanine + H2O + Quinone <=> Phenylpyruvate + Ammonia + Hydroquinone (R01374, EC 1.4.5.1). Catalysed by D-amino-acid dehydrogenase: AzCIB_0318, AzCIB_0762.
  Phenylacetaldehyde <=> Phenylacetic acid. Phenylacetaldehyde + NAD+ + H2O <=> Phenylacetic acid + NADH + H+ (R02536, EC 1.2.1.39). Catalysed by phenylacetaldehyde dehydrogenase: AzCIB_2961.
  D-Phenylalanine <=> Phenylpyruvate. D-Phenylalanine + 2-Oxoglutarate <=> Phenylpyruvate + D-Glutamate (R01582, EC 2.6.1.21). Catalysed by D-alanine transaminase: AzCIB_0110.
  L-Phenylalanine => 2-Phenylacetamide. L-Phenylalanine + Oxygen <=> 2-Phenylacetamide + CO2 (R00698, EC 1.11.1.21). Catalysed by catalase-peroxidase: AzCIB_1231.
